Terpenoid backbone biosynthesis in Helicobacter pylori oki422
Subsystem of 1382924.3 (emmamglass/PATHGENN), a genome-scale metabolic model of Helicobacter pylori oki422. It holds 10 reactions and 9 genes.
The model file names no subsystems; reactions are grouped by the subsystem or pathway that their identifiers have in BiGG, VMH, KEGG or MetaCyc, so a group may be only a fragment of its pathway.
Gene identifiers with a prefix, such as hpyc:HPOKI112_01385, appear to be sequence matches in KEGG and can belong to other species.

- NADP + 2-C-methyl-D-erythritol4-phosphate ⇌ NADPH + H+ + 1-deoxy-D-xylulose5-phosphate in the cytosol. 1-Deoxy-D-xylulose-5-phosphate isomeroreductase (EC 1.1.1.267), encoded by hpyc:HPOKI112_01385.
- 2-C-methyl-D-erythritol2-4-cyclodiphosphate + 2 H+ + 2 Reducedferredoxin ⇌ H2O + 1-Hydroxy-2-methyl-2-butenyl 4-diphosphate + 2 Oxidizedferredoxin in the cytosol. (E)-4-hydroxy-3-methylbut-2-en-1-yl-diphosphate:oxidized ferredoxin (EC 1.17.7.1), encoded by hpg:HPG27_586.
- 1-Hydroxy-2-methyl-2-butenyl 4-diphosphate + NADH + H+ → DMAPP + H2O + NAD in the cytosol. (E)-4-hydroxy-3-methylbut-2-en-1-yl diphosphate reductase (EC 1.17.1.2), encoded by hpyf:HPOKI422_05560 or piv:NCTC13079_00754.
- Isopentenyldiphosphate + DMAPP → PPi + H+ + Geranyldiphosphate in the cytosol. (2E,6E)-farnesyl diphosphate synthetase (EC 2.5.1.1), encoded by hpyf:HPOKI422_04865.
- Geranyldiphosphate + Isopentenyldiphosphate → Farnesyldiphosphate + PPi + H+ in the cytosol. (2E,6E)-farnesyl diphosphate synthase (EC 2.5.1.10), encoded by hpyf:HPOKI422_04865.
- 5 Isopentenyldiphosphate + Farnesyldiphosphate → 5 PPi + 5 H+ + Farnesylfarnesylgeraniol in the cytosol. (2E,6E)-Farnesyl-Diphosphate:Isopentenyl-Diphosphate Farnesyltranstransferase (Adding 5 Isopentenyl Units) (EC 2.5.1.90), encoded by hpyf:HPOKI422_01505.
- NADPH + H+ + 1-Hydroxy-2-methyl-2-butenyl 4-diphosphate → H2O + NADP + Isopentenyldiphosphate in the cytosol. (E)-4-hydroxy-3-methylbut-2-en-1-yl diphosphate reductase (EC 1.17.1.2), encoded by hpyf:HPOKI422_05560 or piv:NCTC13079_00754.
- 7 Isopentenyldiphosphate + trans,trans,cis-Geranylgeranyl diphosphate → Bactoprenyl diphosphate + 7 PPi + 7 H+ in the cytosol. Di-Trans,Poly-Cis-Decaprenyl-Diphosphate:Isopentenyl-Diphosphate (EC 2.5.1.31), encoded by hpyb:HPOKI102_06480.
- CMP + 2-C-methyl-D-erythritol2-4-cyclodiphosphate → 2-phospho-4--cytidine5-diphospho-2-C-methyl-D-erythritol in the cytosol. 2-C-methyl-D-erythritol 2,4-cyclodiphosphate synthase (EC 4.6.1.12), encoded by hpyb:HPOKI102_02445.
- 4--cytidine5-diphospho-2-C-methyl-D-erythritol + ATP ⇌ ADP + H+ + 2-phospho-4--cytidine5-diphospho-2-C-methyl-D-erythritol in the cytosol. Cdp-Me Kinase (EC 2.7.1.148), encoded by hpyb:HPOKI102_07285.

Genes: hpyc:HPOKI112_01385, hpyb:HPOKI102_06480, hpyf:HPOKI422_05560, piv:NCTC13079_00754, hpg:HPG27_586, hpyb:HPOKI102_02445, hpyf:HPOKI422_04865, hpyf:HPOKI422_01505, hpyb:HPOKI102_07285